output_orthofinder_from_HS (PaulineGHG/aucomana): glycolate and glyoxylate degradation I
Organism: an organism or community that the file does not name
4 reactions and 11 genes.

1. glycerate kinase (GKI-RXN)
   D-glycerate + ATP → H+ + 2-phospho-D-glycerate + ADP  (cytosol)
   Genes: (LF82_0889) or (LF82_0804)

2. glycolate oxidase (GLYCOLATEDEHYDRO-RXN)
   an oxidized unknown electron carrier + glycolate → a reduced unknown two electron carrier + glyoxylate  (cytosol)
   Genes: (LF82_0831) or (LF82_0832) or (LF82_0833)

3. glyoxylate carboligase (GLYOCARBOLIG-RXN)
   H+ + 2 glyoxylate → CO2 + tartronate semialdehyde  (cytosol)
   Genes: (LF82_732 and LF82_0816) or (LF82_2254)

4. 2-hydroxy-3-oxopropionate reductase (RXN0-5289)
   D-glycerate + NAD+ ⇌ H+ + tartronate semialdehyde + NADH  (cytosol)
   Genes: (LF82_730 and LF82_0890) or (LF82_0807)